A KEGG organism pathway
Organism: Nocardioides sp. Arc9.136 (Prokaryotes > Bacteria > Actinomycetota > Nocardioides)
Projected from a reference pathway through KEGG orthologs, so not all of it need apply to this organism.
Only part of this genome's gene assignments is listed here.

## Interactions and regulation (reference wiring, genes placed by orthology)
Key: -> activation, -| inhibition, => induced expression, =| repressed expression, --- binding, -+- dissociation, ..> indirect effect, -/- lost interaction, ... state change.
OSR43_20950 [desK] -> OSR43_20955 [desR] (phosphorylation)
mtrB -> mtrA (phosphorylation)
mtrA => dnaA

## Genes
OSR43_16085: cytochrome ubiquinol oxidase subunit I [K00425; EC 7.1.1.7]
OSR43_16540: protein-glutamate O-methyltransferase CheR [K00575; EC 2.1.1.80]
OSR43_06375: acetyl-CoA C-acetyltransferase [K00626; EC 2.3.1.9]
OSR43_08970: acetyl-CoA C-acetyltransferase [K00626; EC 2.3.1.9]
OSR43_09720: acetyl-CoA C-acetyltransferase [K00626; EC 2.3.1.9]
OSR43_14815: acetyl-CoA C-acetyltransferase [K00626; EC 2.3.1.9]
OSR43_15490: acetyl-CoA C-acetyltransferase [K00626; EC 2.3.1.9]
OSR43_20545: acetyl-CoA C-acetyltransferase [K00626; EC 2.3.1.9]
OSR43_20765: acetyl-CoA C-acetyltransferase [K00626; EC 2.3.1.9]
OSR43_03455: cellulase family glycosylhydrolase [K01179; EC 3.2.1.4]
OSR43_20965: glycoside hydrolase family 6 protein [K01179; EC 3.2.1.4]
kdpA (OSR43_02280): potassium-transporting ATPase potassium-binding subunit [K01546]
kdpB (OSR43_02285): potassium-transporting ATPase ATP-binding subunit [K01547; EC 7.2.2.6]
kdpC (OSR43_02290): potassium-transporting ATPase KdpC subunit [K01548]
wecB (OSR43_04530): UDP-N-acetylglucosamine 2-epimerase (non-hydrolysing) [K01791; EC 5.1.3.14]
OSR43_10130: glutamine synthetase [K01915; EC 6.3.1.2]
glnA (OSR43_13090): type I glutamate--ammonia ligase [K01915; EC 6.3.1.2]
OSR43_13565: glutamine synthetase [K01915; EC 6.3.1.2]
cpaB (OSR43_07880): pilus assembly protein CpaB [K02279]
dnaA (OSR43_00005): chromosomal replication initiator protein [K02313]
OSR43_13100: sigma-70 family RNA polymerase sigma factor [K02405]
OSR43_11565: hypothetical protein [K02651]
OSR43_16545: chemotaxis response regulator protein-glutamate methylesterase [K03412; EC 3.1.1.61, 3.5.1.44]
csrA (OSR43_16535): carbon storage regulator [K03563]
OSR43_10855: M15 family metallopeptidase [K07260; EC 3.4.17.14]
mtrB (OSR43_16140): two-component system, OmpR family, sensor histidine kinase MtrB [K07654; EC 2.7.13.3]
OSR43_20275: response regulator transcription factor [K07669]
mtrA (OSR43_16145): two-component system, OmpR family, response regulator MtrA [K07670]
OSR43_20955: response regulator transcription factor [K07693]
OSR43_20950: histidine kinase [K07778; EC 2.7.13.3]
OSR43_16580: dipeptidase [K08641; EC 3.4.13.22]
OSR43_02185: Crp/Fnr family transcriptional regulator [K10914]
OSR43_07860: type II secretion system F family protein [K12511]
OSR43_20260: low molecular weight phosphotyrosine protein phosphatase [K25307; EC 3.1.3.48]
OSR43_07335: pilus assembly protein TadG-related protein [K27080]

This pathway is Two-component system - Nocardioides sp. Arc9.136.
KEGG pathway nocr02020
Class: Environmental Information Processing > Signal transduction
